Nitrogen cycle - Anaeromyxobacter paludicola
KEGG pathway apau01310
Organism: Anaeromyxobacter paludicola (Prokaryotes > Bacteria > Myxococcota > Anaeromyxobacter)
The steps and any description are KEGG's general ones. This genome's genes are matched to them by orthology.
Class: Pathway map

[Assimilatory nitrate reduction, nitrate => ammonia (module M00531, partly present)]
1) Nitrate => Nitrite. Nitrite + Acceptor + H2O <=> Nitrate + Reduced acceptor (R00798, EC 1.7.99.-). Catalysed by nitrate reductase (cytochrome): AMPC_15680.
2) Nitrite => Ammonia. Ammonia + 2 H2O + 6 Oxidized ferredoxin <=> Nitrite + 6 Reduced ferredoxin + 6 H+ (R00790, EC 1.7.7.1). Catalysed by ferredoxin-nitrite reductase: AMPC_15570.

[Further reactions]
* Nitrogen => Ammonia. 16 ATP + Nitrogen + 8 Reduced ferredoxin + 8 H+ + 16 H2O <=> 16 Orthophosphate + 16 ADP + 8 Oxidized ferredoxin + 2 Ammonia + Hydrogen (R05185, EC 1.18.6.1). Catalysed by nitrogenase molybdenum-iron protein alpha chain: nifD (AMPC_39540); nitrogenase iron protein NifH: nifH (AMPC_39530); nitrogenase molybdenum-iron protein beta chain: nifK (AMPC_39550).
* Nitric oxide => Nitrous oxide. 2 Nitric oxide + 2 Ferrocytochrome c + 2 H+ <=> Nitrous oxide + 2 Ferricytochrome c + H2O (R00294, EC 1.7.2.5). Catalysed by nitric oxide reductase subunit B: AMPC_10680, AMPC_34590.
* Nitrate => Nitrite. 2 Ferrocytochrome + Nitrate <=> 2 Ferricytochrome + Nitrite + H2O (R03071, EC 1.9.6.1). Catalysed by nitrate reductase (cytochrome): AMPC_15680.

[Modules complete in this genome]
* Nitrogen fixation, nitrogen => ammonia (M00175)
